AGORA2 Ruminococcaceae nov ERR2230068: Vitamin B12 metabolism
Organism: Ruminococcaceae nov ERR2230068
10 reactions and 3 genes.

reaction | equation | compartment | EC | gene rule | PMID
CBIAT: Cobinamide adenyltransferase | ATP + Cobinamide + H+ <=> Adenosyl cobinamide + triphosphate(5-) | cytosol | 2.5.1.17 | ERR2230068.contigs.RAST.CDS.3462 | -
ADOCBIK: Adenosyl cobinamide kinase | Adenosyl cobinamide + ATP => Adenosyl cobinamide phosphate + ADP + H+ | cytosol | 2.7.1.156 | - | -
ACBIPGT: Adenosyl cobinamide phosphate guanyltransferase | Adenosyl cobinamide phosphate + GTP + H+ => Adenosine-GDP-cobinamide + Diphosphate | cytosol | 2.7.1.156 | - | -
ADOCBLS: Adenosylcobalamin 5-phosphate synthase | Adenosine-GDP-cobinamide + N1-(alpha-D-ribosyl)-5,6-dimethylbenzimidazole => Adenosylcobalamin + GMP + H+ | cytosol | 3.1.3.73 | - | -
CPPPGO2: Oxygen Independent coproporphyrinogen-III oxidase | 2 S-Adenosyl-L-methionine + Coproporphyrinogen III => 2 CO2 + 2 5-Deoxyadenosine + 2 L-methionine + Protoporphyrinogen IX | cytosol | 1.3.99.22 | - | -
CYRDAAT: cob(I)yrinic acid a,c-diamide adenosyltransferase | ATP + Cob(I)yrinate a,c diamide + H+ => Adenosyl cobyrinate diamide + triphosphate(5-) | cytosol | 2.5.1.17 | ERR2230068.contigs.RAST.CDS.3462 | -
RZ5PP: alpha-ribazole 5-phosphate phosphatase | N1-(5-Phospho-alpha-D-ribosyl)-5,6-dimethylbenzimidazole + H2O => phosphate + N1-(alpha-D-ribosyl)-5,6-dimethylbenzimidazole | cytosol | 3.1.3.- | ERR2230068.contigs.RAST.CDS.2113 | -
SHCHF: sirohydrochlorin ferrochelatase | Fe2+ + sirohydrochlorin => 3 H+ + Siroheme | cytosol | 2.1.1.107, 1.3.1.76, 4.99.1.4 | ERR2230068.contigs.RAST.CDS.2076 | -
UPP3MT3: S adenosyl L methionine uroporphyrinogen III C methyltransferase | S-Adenosyl-L-methionine + Uroporphyrinogen III <=> S-Adenosyl-L-homocysteine + H+ + Precorrin 1 | cytosol | - | ERR2230068.contigs.RAST.CDS.2076 | -
P1CM: S adenosyl L methionine precorrin 1 C methyltransferase | S-Adenosyl-L-methionine + Precorrin 1 <=> S-Adenosyl-L-homocysteine + dihydrosirohydrochlorin | cytosol | - | ERR2230068.contigs.RAST.CDS.2076 | -